Metabolic pathways - Patella vulgata (common limpet) (part 8 of 10)
KEGG pathway pvul01100
Organism: Patella vulgata (common limpet) (Eukaryotes > Animals > other Protostomes > Mollusks)
Genes are placed on KEGG's reference pathway by orthology. The organism may not use every step.
Only part of this genome's gene assignments is listed here.

Further reactions
* NAD+ <=> Nicotinamide. NAD+ + Histone N6-acetyl-L-lysine + H2O <=> Nicotinamide + Histone-L-lysine + O-Acetyl-ADP-ribose + H+ (R10633, EC 2.3.1.286). Catalysed by NAD-dependent protein deacetylase sirtuin 1: 126810009; NAD-dependent protein deacetylase/lipoamidase sirtuin 4: 126823802; NAD-dependent protein deacetylase sirtuin 5: 126815036; NAD-dependent protein deacetylase sirtuin 6: 126817519; NAD-dependent protein deacetylase sirtuin 7: 126810801.
* NAD+ <=> Nicotinamide. NAD+ + Protein N6-acetyl-L-lysine + H2O <=> Nicotinamide + Protein lysine + O-Acetyl-ADP-ribose + H+ (R10634, EC 2.3.1.286). Catalysed by NAD-dependent protein deacetylase sirtuin 1: 126810009; NAD-dependent protein deacetylase/lipoamidase sirtuin 4: 126823802; NAD-dependent protein deacetylase sirtuin 5: 126815036; NAD-dependent protein deacetylase sirtuin 6: 126817519; NAD-dependent protein deacetylase sirtuin 7: 126810801.
* NAD+ <=> NADP+. NADPH + NAD+ + H+ <=> NADP+ + NADH + H+ (R13176, EC 7.1.1.1). Catalysed by proton-translocating NAD(P)+ transhydrogenase: 126824039.
* dGDP <=> dGTP. dGTP + Pyruvate <=> dGDP + Phosphoenolpyruvate (R01858, EC 2.7.1.40). Catalysed by pyruvate kinase: 126814927, 126816351.
* dGDP <=> dGMP. ATP + dGMP <=> ADP + dGDP (R02090, EC 2.7.4.8). Catalysed by guanylate kinase: 126831601.
* dCDP <=> dCMP. ATP + dCMP <=> ADP + dCDP (R01665, EC 2.7.4.14). Catalysed by UMP-CMP kinase: 126818889; UMP-CMP kinase 2, mitochondrial: 126807814.
* dCDP <=> dCMP. dCDP + H2O <=> dCMP + Orthophosphate (R01667, EC 3.6.1.12). Catalysed by dCTP diphosphatase: 126824728.
* Links Enzyme N6-(lipoyl)lysine + 4-Methyl-2-oxopentanoate and [Dihydrolipoyllysine-residue (2-methylpropanoyl)transferase] S-(3-methylbutanoyl)dihydrolipoyllysine. 4-Methyl-2-oxopentanoate + Enzyme N6-(lipoyl)lysine <=> [Dihydrolipoyllysine-residue (2-methylpropanoyl)transferase] S-(3-methylbutanoyl)dihydrolipoyllysine + CO2 (R01702, EC 1.2.4.4). Catalysed by 2-oxoisovalerate dehydrogenase E1 component subunit alpha: 126823634; 2-oxoisovalerate dehydrogenase E1 component subunit beta: 126811593.
* L-Alanine <=> D-Alanine (R00401, EC 5.1.1.1). Catalysed by alanine racemase: 126811933.
* L-Arginine <=> N(omega)-Hydroxyarginine. L-Arginine + Oxygen + NADPH + H+ <=> N(omega)-Hydroxyarginine + NADP+ + H2O (R00558, EC 1.14.13.39). Catalysed by nitric-oxide synthase, brain: 126823850.
* N(omega)-Hydroxyarginine <=> Nitric oxide. NADPH + 2 N(omega)-Hydroxyarginine + 2 Oxygen + H+ <=> NADP+ + 2 Nitric oxide + 2 L-Citrulline + 2 H2O (R00111, EC 1.14.13.39). Catalysed by nitric-oxide synthase, brain: 126823850.
* 4-Guanidinobutanamide <=> 4-Guanidinobutanoate. 4-Guanidinobutanamide + H2O <=> 4-Guanidinobutanoate + Ammonia (R03180, EC 3.5.1.4). Catalysed by amidase: 126814891, 130010360, 130010413.
* 4-Guanidinobutanoate <=> 4-Aminobutanoate. 4-Guanidinobutanoate + H2O <=> 4-Aminobutanoate + Urea (R01990, EC 3.5.3.7). Catalysed by taurocyamine/4-guanidinobutanoate/3-guanidinopropanoate hydrolase: 126808722, 126827195.
* L-Arginine <=> Octopine. Octopine + NAD+ + H2O <=> L-Arginine + Pyruvate + NADH + H+ (R00562, EC 1.5.1.11). Catalysed by D-octopine dehydrogenase: 126817613, 126817614.
* D-Arginine <=> 5-Guanidino-2-oxopentanoate. D-Arginine + H2O + Oxygen <=> 5-Guanidino-2-oxopentanoate + Ammonia + Hydrogen peroxide (R02923, EC 1.4.3.3). Catalysed by D-amino-acid oxidase: 126817478.
* L-Citrulline <=> L-Arginine. 2 L-Arginine + 4 Oxygen + 3 NADPH + 3 H+ <=> 2 Nitric oxide + 2 L-Citrulline + 3 NADP+ + 4 H2O (R00557, EC 1.14.13.39). Catalysed by nitric-oxide synthase, brain: 126823850.
* Pyridoxal phosphate <=> Pyridoxamine phosphate. Pyridoxamine phosphate + H2O + Oxygen <=> Pyridoxal phosphate + Ammonia + Hydrogen peroxide (R00277, EC 1.4.3.5). Catalysed by pyridoxamine 5'-phosphate oxidase: 126818360.
* Pyridoxamine phosphate <=> Pyridoxamine. ATP + Pyridoxamine <=> ADP + Pyridoxamine phosphate (R02493, EC 2.7.1.35). Catalysed by pyridoxine kinase: 126811232.
* Pyridoxamine phosphate <=> Pyridoxamine. Pyridoxamine + Orthophosphate <=> Pyridoxamine phosphate + H2O (R02494, EC 3.1.3.74). Catalysed by pyridoxal phosphate phosphatase PHOSPHO2: 126807916.
* D-Gluconic acid <=> 6-Phospho-D-gluconate. ATP + D-Gluconic acid <=> ADP + 6-Phospho-D-gluconate (R01737, EC 2.7.1.12). Catalysed by gluconokinase: 126818917.
* O-Phospho-L-serine <=> L-Cysteine. O-Phospho-L-serine + Hydrogen sulfide <=> L-Cysteine + Orthophosphate (R07274, EC 2.5.1.47). Catalysed by cysteine synthase: 126827650.
* Tryptamine <=> Indole-3-acetaldehyde. Tryptamine + H2O + Oxygen <=> Indole-3-acetaldehyde + Ammonia + Hydrogen peroxide (R02173, EC 1.4.3.22, 1.4.3.4). Catalysed by monoamine oxidase: 126810156, 126812019; diamine oxidase: 126820492.
* Tryptamine <=> N-Methyltryptamine. S-Adenosyl-L-methionine + Tryptamine <=> S-Adenosyl-L-homocysteine + N-Methyltryptamine (R02174, EC 2.1.1.49). Catalysed by methyltransferase: 126812400.
* Pregnenolone <=> 3beta-Hydroxypregn-5-en-20-one sulfate. Pregnenolone + Sulfate <=> 3beta-Hydroxypregn-5-en-20-one sulfate + H2O (R08942, EC 3.1.6.2). Catalysed by steryl-sulfatase: 126820340.
* 11beta-Hydroxyandrost-4-ene-3,17-dione <=> Adrenosterone. 11beta-Hydroxyandrost-4-ene-3,17-dione + NADP+ <=> Adrenosterone + NADPH + H+ (R04758, EC 1.1.1.146). Catalysed by corticosteroid 11-beta-dehydrogenase isozyme 1: 126814939.
* Androstenedione <=> 5alpha-Androstane-3,17-dione. 5alpha-Androstane-3,17-dione + NADP+ <=> Androstenedione + NADPH + H+ (R10242, EC 1.3.1.22). Catalysed by 3-oxo-5-alpha-steroid 4-dehydrogenase 1: 126820325; 3-oxo-5-alpha-steroid 4-dehydrogenase 3 / polyprenol reductase: 126830276.
* Androsterone <=> Androsterone glucuronide. Androsterone + UDP-glucuronate <=> Androsterone glucuronide + UDP (R02478, EC 2.4.1.17). Catalysed by glucuronosyltransferase: 126814253, 126814254, 126814255, 126823856, 126823857, 126823858.
* Progesterone <=> 5beta-Pregnane-3,20-dione. 5beta-Pregnane-3,20-dione + Acceptor <=> Progesterone + Reduced acceptor (R02215, EC 1.3.99.6). Catalysed by 3-oxo-5-beta-steroid 4-dehydrogenase: 126816821.
* Progesterone <=> 5beta-Pregnane-3,20-dione. Progesterone + NADPH + H+ <=> 5beta-Pregnane-3,20-dione + NADP+ (R02219, EC 1.3.1.3). Catalysed by 3-oxo-5-beta-steroid 4-dehydrogenase: 126816821.
* Dehydroepiandrosterone <=> Dehydroepiandrosterone sulfate. Dehydroepiandrosterone sulfate + H2O <=> Dehydroepiandrosterone + Sulfate (R03404, EC 3.1.6.2). Catalysed by steryl-sulfatase: 126820340.
* Estrone <=> Estradiol-17beta. Estradiol-17beta + NAD+ <=> Estrone + NADH + H+ (R02352, EC 1.1.1.62). Catalysed by 17beta-estradiol 17-dehydrogenase / very-long-chain 3-oxoacyl-CoA reductase: 126824518; 17beta-estradiol 17-dehydrogenase / 3alpha(17beta)-hydroxysteroid dehydrogenase (NAD+): 126830222; 17beta-estradiol 17-dehydrogenase / 3alpha(17beta)-hydroxysteroid dehydrogenase (NAD+) / 3-oxoacyl-[acyl-carrier protein] reductase alpha subunit: 126827818; 17beta-estradiol 17-dehydrogenase / 3beta-hydroxysteroid 3-dehydrogenase: 126807655.
* Testosterone <=> Androstenediol. Testosterone + H+ + NADH <=> Androstenediol + NAD+ (R02499, EC 1.1.1.145, 5.3.3.1). Catalysed by 3beta-hydroxy-Delta5-steroid dehydrogenase / steroid Delta-isomerase: 126824716.
* Estriol <=> 16alpha-Hydroxyestrone. Estriol + NAD+ <=> 16alpha-Hydroxyestrone + NADH + H+ (R04681, EC 1.1.1.62). Catalysed by 17beta-estradiol 17-dehydrogenase / very-long-chain 3-oxoacyl-CoA reductase: 126824518; 17beta-estradiol 17-dehydrogenase / 3alpha(17beta)-hydroxysteroid dehydrogenase (NAD+): 126830222; 17beta-estradiol 17-dehydrogenase / 3alpha(17beta)-hydroxysteroid dehydrogenase (NAD+) / 3-oxoacyl-[acyl-carrier protein] reductase alpha subunit: 126827818; 17beta-estradiol 17-dehydrogenase / 3beta-hydroxysteroid 3-dehydrogenase: 126807655.
* Estriol <=> 16alpha-Hydroxyestrone. Estriol + NADP+ <=> 16alpha-Hydroxyestrone + NADPH + H+ (R04682, EC 1.1.1.62). Catalysed by 17beta-estradiol 17-dehydrogenase / very-long-chain 3-oxoacyl-CoA reductase: 126824518; 17beta-estradiol 17-dehydrogenase / 3alpha(17beta)-hydroxysteroid dehydrogenase (NAD+): 126830222; 17beta-estradiol 17-dehydrogenase / 3alpha(17beta)-hydroxysteroid dehydrogenase (NAD+) / 3-oxoacyl-[acyl-carrier protein] reductase alpha subunit: 126827818; 17beta-estradiol 17-dehydrogenase / 3beta-hydroxysteroid 3-dehydrogenase: 126807655.
* Estrone <=> Estradiol-17beta. Estradiol-17beta + NADP+ <=> Estrone + NADPH + H+ (R02353, EC 1.1.1.62). Catalysed by 17beta-estradiol 17-dehydrogenase / very-long-chain 3-oxoacyl-CoA reductase: 126824518; 17beta-estradiol 17-dehydrogenase / 3alpha(17beta)-hydroxysteroid dehydrogenase (NAD+): 126830222; 17beta-estradiol 17-dehydrogenase / 3alpha(17beta)-hydroxysteroid dehydrogenase (NAD+) / 3-oxoacyl-[acyl-carrier protein] reductase alpha subunit: 126827818; 17beta-estradiol 17-dehydrogenase / 3beta-hydroxysteroid 3-dehydrogenase: 126807655.
* Thymidine <=> dTMP. ATP + Thymidine <=> ADP + dTMP (R01567, EC 2.7.1.21). Catalysed by thymidine kinase: 126810130, 126810550, 126816264, 126826675.
* dTMP <=> dTDP. dTDP + H2O <=> dTMP + Orthophosphate (R02092, EC 3.6.1.5). Catalysed by apyrase: 126815603.
* dTDP <=> dTTP. dTTP + H2O <=> dTDP + Orthophosphate (R02095, EC 3.6.1.5). Catalysed by apyrase: 126815603.
* Thymidine <=> dTMP. dTMP + H2O <=> Thymidine + Orthophosphate (R01569, EC 3.1.3.5, 3.1.3.89). Catalysed by 5'-nucleotidase: 126812295, 126814847, 126815482, 126816610; 5'-deoxynucleotidase: 126825051; 5'-nucleotidase: 126809691, 126810401, 126811187.
* Biotin <=> Biotinyl-5'-AMP. ATP + Biotin <=> Diphosphate + Biotinyl-5'-AMP (R01074, EC 6.3.4.10, 6.3.4.11, 6.3.4.15, 6.3.4.9). Catalysed by biotin---protein ligase: 126820301.
* Biotinyl-5'-AMP <=> Holo-[carboxylase]. Biotinyl-5'-AMP + Apo-[carboxylase] <=> AMP + Holo-[carboxylase] (R05145, EC 6.3.4.10, 6.3.4.11, 6.3.4.15, 6.3.4.9). Catalysed by biotin---protein ligase: 126820301.
* Urea <=> HCO3-. Urea + 2 H2O <=> HCO3- + 2 Ammonia (R13420, EC 3.5.1.5). Catalysed by urease: 126826991.
* HCO3- <=> CO2. HCO3- + H+ <=> CO2 + H2O (R10092, EC 4.2.1.1). Catalysed by carbonic anhydrase: 126824284; carbonic anhydrase: 126823933; carbonic anhydrase 4: 126817027.
* Starch <=> alpha-D-Glucose. Starch + H2O <=> D-Glucose + Starch (R01790, EC 3.2.1.3). Catalysed by maltase-glucoamylase: 126819340.
* Starch <=> Dextrin. Starch <=> Dextrin + Maltose (R02112, EC 3.2.1.1). Catalysed by alpha-amylase: 126829357.
* Maltodextrin <=> Maltose. Maltodextrin + H2O <=> Maltose (R11262, EC 3.2.1.1). Catalysed by alpha-amylase: 126829357.
* Maltose <=> D-Glucose. Maltose + H2O <=> 2 D-Glucose (R00028, EC 3.2.1.20). Catalysed by alpha-glucosidase: 126829586; maltase-glucoamylase: 126819340; lysosomal alpha-glucosidase: 126814956.
* 6-Pyruvoyltetrahydropterin <=> 6-Lactoyl-5,6,7,8-tetrahydropterin. 6-Lactoyl-5,6,7,8-tetrahydropterin + NADP+ <=> 6-Pyruvoyltetrahydropterin + NADPH + H+ (R04285, EC 1.1.1.184, 1.1.1.21). Catalysed by aldehyde reductase: 126816114; carbonyl reductase 1: 126829790.
* 6-Lactoyl-5,6,7,8-tetrahydropterin <=> Tetrahydrobiopterin. Tetrahydrobiopterin + NADP+ <=> 6-Lactoyl-5,6,7,8-tetrahydropterin + NADPH + H+ (R01813, EC 1.1.1.153). Catalysed by sepiapterin reductase: 126832654.
* Tetrahydrobiopterin <=> Dihydrobiopterin. Dihydrobiopterin + NADH + H+ <=> Tetrahydrobiopterin + NAD+ (R01793, EC 1.5.1.34). Catalysed by dihydropteridine reductase: 126816694.
* 7,8-Dihydrobiopterin <=> Sepiapterin. 7,8-Dihydrobiopterin + NADP+ <=> Sepiapterin + NADPH + H+ (R02975, EC 1.1.1.153, 1.1.1.184). Catalysed by sepiapterin reductase: 126832654; carbonyl reductase 1: 126829790.
* Tetrahydrobiopterin <=> Dihydrobiopterin. Dihydrobiopterin + NADPH + H+ <=> Tetrahydrobiopterin + NADP+ (R01794, EC 1.5.1.34). Catalysed by dihydropteridine reductase: 126816694.
* Tetrahydrobiopterin <=> 4a-Hydroxytetrahydrobiopterin. L-Phenylalanine + Tetrahydrobiopterin + Oxygen <=> L-Tyrosine + 4a-Hydroxytetrahydrobiopterin (R07211, EC 1.14.16.1). Catalysed by phenylalanine-4-hydroxylase: 126811957.
* Tetrahydrobiopterin <=> 4a-Hydroxytetrahydrobiopterin. L-Tyrosine + Tetrahydrobiopterin + Oxygen <=> 3,4-Dihydroxy-L-phenylalanine + 4a-Hydroxytetrahydrobiopterin (R07212, EC 1.14.16.2). Catalysed by tyrosine 3-monooxygenase: 126810984.
* Tetrahydrobiopterin <=> 4a-Hydroxytetrahydrobiopterin. L-Tryptophan + Tetrahydrobiopterin + Oxygen <=> 5-Hydroxy-L-tryptophan + 4a-Hydroxytetrahydrobiopterin (R07213, EC 1.14.16.4). Catalysed by tryptophan 5-monooxygenase: 126810924.
* Tetrahydrobiopterin <=> 6-(1'-Hydroxy-2'-oxopropyl)-tetrahydropterin. Tetrahydrobiopterin + NADP+ <=> 6-(1'-Hydroxy-2'-oxopropyl)-tetrahydropterin + NADPH + H+ (R11764, EC 1.1.1.21). Catalysed by aldehyde reductase: 126816114.
* 6-(1'-Hydroxy-2'-oxopropyl)-tetrahydropterin <=> 6-Pyruvoyltetrahydropterin. 6-(1'-Hydroxy-2'-oxopropyl)-tetrahydropterin + NADP+ <=> 6-Pyruvoyltetrahydropterin + NADPH + H+ (R11763, EC 1.1.1.153). Catalysed by sepiapterin reductase: 126832654.
* Tetrahydrobiopterin <=> 7,8-Dihydrobiopterin. Tetrahydrobiopterin + NADP+ <=> 7,8-Dihydrobiopterin + NADPH + H+ (R11765, EC 1.5.1.3). Catalysed by dihydrofolate reductase: 126810145.
* Naringenin <=> Naringenin 7-O-beta-D-glucoside. Naringenin 7-O-beta-D-glucoside + H2O <=> Naringenin + beta-D-Glucose (R13081, EC 3.2.1.21). Catalysed by beta-glucosidase: 126809589, 126809799, 126811614, 126811712, 126812541.
* N-Acetylneuraminate <=> N-Acetyl-D-mannosamine. N-Acetylneuraminate <=> N-Acetyl-D-mannosamine + Pyruvate (R01811, EC 4.1.3.3). Catalysed by N-acetylneuraminate lyase: 126812245.
* Tyramine <=> 4-Hydroxyphenylacetaldehyde. Tyramine + H2O + Oxygen <=> 4-Hydroxyphenylacetaldehyde + Ammonia + Hydrogen peroxide (R02382, EC 1.4.3.4). Catalysed by monoamine oxidase: 126810156, 126812019.
* Very-long-chain acyl-CoA <=> Very-long-chain trans-2,3-dehydroacyl-CoA. Very-long-chain acyl-CoA + NADP+ <=> Very-long-chain trans-2,3-dehydroacyl-CoA + NADPH + H+ (R10828, EC 1.3.1.93). Catalysed by very-long-chain enoyl-CoA reductase: 126819123.
* (S)-4-Hydroxymandelonitrile <=> Dhurrin. Dhurrin + H2O <=> (S)-4-Hydroxymandelonitrile + beta-D-Glucose (R10035, EC 3.2.1.21). Catalysed by beta-glucosidase: 126809589, 126809799, 126811614, 126811712, 126812541.
* Sphinganine <=> Sphinganine 1-phosphate. ATP + Sphinganine <=> ADP + Sphinganine 1-phosphate (R02976, EC 2.7.1.91). Catalysed by sphingosine kinase: 126809754.
* Sphinganine <=> Dihydroceramide. Dihydroceramide + H2O <=> Fatty acid + Sphinganine (R06518, EC 3.5.1.23). Catalysed by acid ceramidase: 126829517; neutral ceramidase: 126812558.
* Sphinganine <=> Sphinganine 1-phosphate. Sphinganine 1-phosphate + H2O <=> Sphinganine + Orthophosphate (R06520, EC 3.1.3.4). Catalysed by phospholipid phosphatase: 126820324.
* Phytosphingosine <=> Phytoceramide. Phytoceramide + H2O <=> Fatty acid + Phytosphingosine (R06528, EC 3.5.1.23). Catalysed by acid ceramidase: 126829517; neutral ceramidase: 126812558.
* Sphingosine <=> Sphingosine 1-phosphate. Sphingosine 1-phosphate + H2O <=> Sphingosine + Orthophosphate (R06521, EC 3.1.3.4). Catalysed by phospholipid phosphatase: 126820324.
* Sphingosine <=> Psychosine. Psychosine + H2O <=> D-Galactose + Sphingosine (R13179, EC 3.2.1.46). Catalysed by galactosylceramidase: 126815850.
* N-Acylsphingosine <=> Glucosylceramide. Glucosylceramide + H2O <=> D-Glucose + N-Acylsphingosine (R01498, EC 3.2.1.45). Catalysed by glucosylceramidase: 126818916; non-lysosomal glucosylceramidase: 126817362.
* N-Acylsphingosine <=> Sphingomyelin. Sphingomyelin + H2O <=> N-Acylsphingosine + Choline phosphate (R02541, EC 3.1.4.12). Catalysed by sphingomyelin phosphodiesterase 2: 126811488; sphingomyelin phosphodiesterase 3: 126816458; sphingomyelin phosphodiesterase 4: 126825059.
* N-Acylsphingosine <=> Galactosylceramide. Galactosylceramide + H2O <=> D-Galactose + N-Acylsphingosine (R03617, EC 3.2.1.46). Catalysed by galactosylceramidase: 126815850.
* N-Acylsphingosine <=> Ceramide 1-phosphate. Ceramide 1-phosphate + H2O <=> N-Acylsphingosine + Orthophosphate (R06522, EC 3.1.3.4). Catalysed by phospholipid phosphatase: 126820324.
* S-(Hydroxymethyl)glutathione <=> S-Formylglutathione. S-(Hydroxymethyl)glutathione + NAD+ <=> S-Formylglutathione + NADH + H+ (R06983, EC 1.1.1.284). Catalysed by S-(hydroxymethyl)glutathione dehydrogenase / alcohol dehydrogenase: 126812529, 126812530.
* S-Formylglutathione <=> Formate. S-Formylglutathione + H2O <=> Formate + Glutathione (R00527, EC 3.1.2.12). Catalysed by S-formylglutathione hydrolase: 126808809.
* (GlcNAc)2 (Man)5 (Asn)1 <=> (GlcNAc)3 (Man)5 (Asn)1. UDP-N-acetyl-D-glucosamine + G00012 <=> UDP + G00013 (R05983, EC 2.4.1.101). Catalysed by alpha-1,3-mannosyl-glycoprotein beta-1,2-N-acetylglucosaminyltransferase: 126816355.
* Molybdoenzyme molybdenum cofactor <=> Thio-molybdenum cofactor. Molybdoenzyme molybdenum cofactor + L-Cysteine + Reduced acceptor + H+ <=> Thio-molybdenum cofactor + L-Alanine + H2O + Acceptor (R11583, EC 2.8.1.9). Catalysed by molybdenum cofactor sulfurtransferase: 126821152.
* Dopamine <=> 3,4-Dihydroxyphenylacetaldehyde. Dopamine + H2O + Oxygen <=> 3,4-Dihydroxyphenylacetaldehyde + Ammonia + Hydrogen peroxide (R04300, EC 1.4.3.4). Catalysed by monoamine oxidase: 126810156, 126812019.
* 3-Methoxytyramine <=> 3-Methoxy-4-hydroxyphenylacetaldehyde. 3-Methoxytyramine + H2O + Oxygen <=> 3-Methoxy-4-hydroxyphenylacetaldehyde + Hydrogen peroxide + Ammonia (R04890, EC 1.4.3.4). Catalysed by monoamine oxidase: 126810156, 126812019.
* 5-Oxoproline <=> L-Glutamate. ATP + 5-Oxoproline + 2 H2O <=> ADP + Orthophosphate + L-Glutamate (R00251, EC 3.5.2.9). Catalysed by 5-oxoprolinase (ATP-hydrolysing): 126814812.
* Propanoate <=> Propanoyl-CoA. ATP + Propanoate + CoA <=> AMP + Diphosphate + Propanoyl-CoA (R00925, EC 6.2.1.1, 6.2.1.17). Catalysed by acetyl-CoA synthetase: 126819289, 126820480; propionyl-CoA synthetase: 126824001.
* D-Tagatose 6-phosphate <=> D-Tagatose 1,6-bisphosphate. D-Tagatose 6-phosphate + ATP <=> D-Tagatose 1,6-bisphosphate + ADP (R03236, EC 2.7.1.11). Catalysed by 6-phosphofructokinase 1: 126813500.
* D-Tagatose 6-phosphate <=> D-Tagatose 1,6-bisphosphate. CTP + D-Tagatose 6-phosphate <=> CDP + D-Tagatose 1,6-bisphosphate (R03237, EC 2.7.1.11). Catalysed by 6-phosphofructokinase 1: 126813500.
* D-Tagatose 6-phosphate <=> D-Tagatose 1,6-bisphosphate. UTP + D-Tagatose 6-phosphate <=> UDP + D-Tagatose 1,6-bisphosphate (R03238, EC 2.7.1.11). Catalysed by 6-phosphofructokinase 1: 126813500.
* D-Tagatose 6-phosphate <=> D-Tagatose 1,6-bisphosphate. ITP + D-Tagatose 6-phosphate <=> IDP + D-Tagatose 1,6-bisphosphate (R03239, EC 2.7.1.11). Catalysed by 6-phosphofructokinase 1: 126813500.
* D-myo-Inositol 1,4,5-trisphosphate <=> 1D-myo-Inositol 1,4-bisphosphate. D-myo-Inositol 1,4,5-trisphosphate + H2O <=> 1D-myo-Inositol 1,4-bisphosphate + Orthophosphate (R03394, EC 3.1.3.56). Catalysed by inositol polyphosphate 5-phosphatase INPP5A: 126815311; inositol polyphosphate 5-phosphatase INPP5J/K: 126823576.
* 1D-myo-Inositol 1,4-bisphosphate <=> myo-Inositol 4-phosphate. 1D-myo-Inositol 1,4-bisphosphate + H2O <=> myo-Inositol 4-phosphate + Orthophosphate (R03393, EC 3.1.3.57). Catalysed by inositol polyphosphate 1-phosphatase: 126807668.
* myo-Inositol 4-phosphate <=> myo-Inositol. myo-Inositol 4-phosphate + H2O <=> myo-Inositol + Orthophosphate (R01186, EC 3.1.3.25). Catalysed by myo-inositol-1(or 4)-monophosphatase: 126814462.
* D-myo-Inositol 1,4,5-trisphosphate <=> 1D-myo-Inositol 1,3,4,5-tetrakisphosphate. 1D-myo-Inositol 1,3,4,5-tetrakisphosphate + H2O <=> D-myo-Inositol 1,4,5-trisphosphate + Orthophosphate (R03434, EC 3.1.3.62). Catalysed by multiple inositol-polyphosphate phosphatase / 2,3-bisphosphoglycerate 3-phosphatase: 126811750.
* 1D-myo-Inositol 1,3,4,5-tetrakisphosphate <=> 1D-myo-Inositol 1,3,4-trisphosphate. ATP + 1D-myo-Inositol 1,3,4-trisphosphate <=> ADP + 1D-myo-Inositol 1,3,4,5-tetrakisphosphate (R03428, EC 2.7.1.159). Catalysed by inositol-1,3,4-trisphosphate 5/6-kinase / inositol-tetrakisphosphate 1-kinase: 126822044.
* D-myo-Inositol 1,4,5-trisphosphate <=> 1D-myo-Inositol 1,4,5,6-tetrakisphosphate. ATP + D-myo-Inositol 1,4,5-trisphosphate <=> ADP + 1D-myo-Inositol 1,4,5,6-tetrakisphosphate (R05800, EC 2.7.1.151). Catalysed by inositol-polyphosphate multikinase: 126809695.
* 1D-myo-Inositol 1,4,5,6-tetrakisphosphate <=> 1D-myo-Inositol 1,3,4,5,6-pentakisphosphate. ATP + 1D-myo-Inositol 1,4,5,6-tetrakisphosphate <=> ADP + 1D-myo-Inositol 1,3,4,5,6-pentakisphosphate (R05801, EC 2.7.1.151). Catalysed by inositol-polyphosphate multikinase: 126809695.
* Putrescine <=> 4-Aminobutyraldehyde. Putrescine + Oxygen + H2O <=> 4-Aminobutyraldehyde + Ammonia + Hydrogen peroxide (R01151, EC 1.4.3.22). Catalysed by diamine oxidase: 126820492.
* 4-Aminobutyraldehyde <=> 4-Aminobutanoate. 4-Aminobutyraldehyde + NADP+ + H2O <=> 4-Aminobutanoate + NADPH + H+ (R01986, EC 1.2.1.3). Catalysed by aldehyde dehydrogenase (NAD+): 126811899, 126817104, 126823277; aldehyde dehydrogenase family 9 member A1: 126832027; aldehyde dehydrogenase family 7 member A1: 126818125.
* 4-Aminobutyraldehyde <=> 4-Aminobutanoate. 4-Aminobutyraldehyde + NAD+ + H2O <=> 4-Aminobutanoate + NADH + H+ (R02549, EC 1.2.1.3). Catalysed by aldehyde dehydrogenase (NAD+): 126811899, 126817104, 126823277; aldehyde dehydrogenase family 9 member A1: 126832027; aldehyde dehydrogenase family 7 member A1: 126818125.
* Spermidine <=> Putrescine. Spermidine + Oxygen + H2O <=> Putrescine + 3-Aminopropanal + Hydrogen peroxide (R09077, EC 1.5.3.17). Catalysed by polyamine oxidase: 126821286.
* 5-Hydroxy-N-formylkynurenine <=> 5-Hydroxykynurenine. 5-Hydroxy-N-formylkynurenine + H2O <=> 5-Hydroxykynurenine + Formate (R04911, EC 3.5.1.9). Catalysed by arylformamidase: 126808918.
* L-Noradrenaline <=> 3,4-Dihydroxymandelaldehyde. L-Noradrenaline + H2O + Oxygen <=> 3,4-Dihydroxymandelaldehyde + Ammonia + Hydrogen peroxide (R02532, EC 1.4.3.4). Catalysed by monoamine oxidase: 126810156, 126812019.
* 3,4-Dihydroxymandelaldehyde <=> L-Adrenaline. L-Adrenaline + H2O + Oxygen <=> 3,4-Dihydroxymandelaldehyde + Methylamine + Hydrogen peroxide (R02919, EC 1.4.3.4). Catalysed by monoamine oxidase: 126810156, 126812019.
* L-Metanephrine <=> 3-Methoxy-4-hydroxyphenylglycolaldehyde. L-Metanephrine + H2O + Oxygen <=> 3-Methoxy-4-hydroxyphenylglycolaldehyde + Hydrogen peroxide + Methylamine (R04894, EC 1.4.3.4). Catalysed by monoamine oxidase: 126810156, 126812019.
* 3,4-Dihydroxymandelaldehyde <=> 3,4-Dihydroxyphenylethyleneglycol. 3,4-Dihydroxyphenylethyleneglycol + NAD+ <=> 3,4-Dihydroxymandelaldehyde + NADH + H+ (R04880, EC 1.1.1.1). Catalysed by S-(hydroxymethyl)glutathione dehydrogenase / alcohol dehydrogenase: 126812529, 126812530.
* L-Normetanephrine <=> 3-Methoxy-4-hydroxyphenylglycolaldehyde. L-Normetanephrine + H2O + Oxygen <=> 3-Methoxy-4-hydroxyphenylglycolaldehyde + Ammonia + Hydrogen peroxide (R04893, EC 1.4.3.4). Catalysed by monoamine oxidase: 126810156, 126812019.
* L-Glutamate 5-semialdehyde <=> L-Glutamate. L-Glutamate 5-semialdehyde + NAD+ + H2O <=> L-Glutamate + NADH + H+ (R00245, EC 1.2.1.88). Catalysed by 1-pyrroline-5-carboxylate dehydrogenase: 126828594.
* 3'-Phosphoadenylyl sulfate <=> Adenylyl sulfate. 3'-Phosphoadenylyl sulfate + H2O <=> Adenylyl sulfate + Orthophosphate (R00508, EC 3.1.3.7). Catalysed by 3'(2'), 5'-bisphosphate nucleotidase: 126821303; Golgi-resident PAP phosphatase: 126818518.
* D-Galactose <=> Galactitol. D-Galactose + NADH + H+ <=> Galactitol + NAD+ (R01093, EC 1.1.1.21). Catalysed by aldehyde reductase: 126816114.
* D-Galactose <=> Galactitol. D-Galactose + NADPH + H+ <=> Galactitol + NADP+ (R01095, EC 1.1.1.21). Catalysed by aldehyde reductase: 126816114.
* UDP-alpha-D-galactose <=> Lactose. UDP-alpha-D-galactose + D-Glucose <=> UDP + Lactose (R00503, EC 2.4.1.22). Catalysed by beta-1,4-galactosyltransferase 1: 126811034, 126811036; beta-1,4-galactosyltransferase 2: 126810746.
* Lactose <=> alpha-D-Glucose + D-Galactose. Lactose + H2O <=> alpha-D-Glucose + D-Galactose (R01678, EC 3.2.1.108, 3.2.1.23). Catalysed by lactase-phlorizin hydrolase: 126824396, 126824536; beta-galactosidase: 126832215.
* Raffinose <=> Sucrose. Raffinose + H2O <=> D-Galactose + Sucrose (R01103, EC 3.2.1.22). Catalysed by alpha-galactosidase: 126830462.
* Melibiose <=> D-Glucose. Melibiose + H2O <=> D-Galactose + D-Glucose (R01101, EC 3.2.1.22). Catalysed by alpha-galactosidase: 126830462.
* D-Gal alpha 1->6D-Gal alpha 1->6D-Glucose <=> D-Galactose. D-Gal alpha 1->6D-Gal alpha 1->6D-Glucose + H2O <=> D-Galactose + Melibiose (R05549, EC 3.2.1.22). Catalysed by alpha-galactosidase: 126830462.
* Raffinose <=> Stachyose. Stachyose + H2O <=> Raffinose + D-Galactose (R03634, EC 3.2.1.22). Catalysed by alpha-galactosidase: 126830462.
* 1-Alkyl-2-acylglycerol <=> 1-Alkyl-2-acylglycerophosphoethanolamine. CDP-ethanolamine + 1-Alkyl-2-acylglycerol <=> CMP + 1-Alkyl-2-acylglycerophosphoethanolamine (R06364, EC 2.7.8.1). Catalysed by ethanolaminephosphotransferase: 126818744; choline/ethanolamine phosphotransferase: 126823839.
* sn-Glycerol 3-phosphate <=> Glycerol. ATP + Glycerol <=> ADP + sn-Glycerol 3-phosphate (R00847, EC 2.7.1.30). Catalysed by glycerol kinase: 126830834.
* sn-Glycerol 3-phosphate <=> Glycerone phosphate. sn-Glycerol 3-phosphate + FAD <=> Glycerone phosphate + FADH2 (R00848, EC 1.1.5.3). Catalysed by glycerol-3-phosphate dehydrogenase: 126831856.
* Acylglycerone phosphate <=> O-Alkylglycerone phosphate. Acylglycerone phosphate + Long-chain alcohol <=> O-Alkylglycerone phosphate + Long-chain acid anion (R04311, EC 2.5.1.26). Catalysed by alkyldihydroxyacetonephosphate synthase: 126820751.
* 1-Alkyl-2-acetyl-sn-glycerol <=> 2-Acetyl-1-alkyl-sn-glycero-3-phosphocholine. CDP-choline + 1-Alkyl-2-acetyl-sn-glycerol <=> CMP + 2-Acetyl-1-alkyl-sn-glycero-3-phosphocholine (R04321, EC 2.7.8.2). Catalysed by choline/ethanolamine phosphotransferase: 126823839.
* 2-Acetyl-1-alkyl-sn-glycero-3-phosphocholine <=> 1-Organyl-2-lyso-sn-glycero-3-phosphocholine. Acetyl-CoA + 1-Organyl-2-lyso-sn-glycero-3-phosphocholine <=> CoA + 2-Acetyl-1-alkyl-sn-glycero-3-phosphocholine (R03437, EC 2.3.1.67). Catalysed by lysophosphatidylcholine acyltransferase / lyso-PAF acetyltransferase: 126815904.
* 1-Organyl-2-lyso-sn-glycero-3-phosphocholine <=> 1-Radyl-2-acyl-sn-glycero-3-phosphocholine. Acyl-CoA + 1-Organyl-2-lyso-sn-glycero-3-phosphocholine <=> CoA + 1-Radyl-2-acyl-sn-glycero-3-phosphocholine (R03438, EC 2.3.1.23). Catalysed by lysophosphatidylcholine acyltransferase / lyso-PAF acetyltransferase: 126815904.
* 1-Organyl-2-lyso-sn-glycero-3-phosphocholine <=> 1-Radyl-2-acyl-sn-glycero-3-phosphocholine. 1-Radyl-2-acyl-sn-glycero-3-phosphocholine + H2O <=> 1-Organyl-2-lyso-sn-glycero-3-phosphocholine + Carboxylate (R07387, EC 3.1.1.4). Catalysed by cytosolic phospholipase A2: 126828642; calcium-independent phospholipase A2: 126810577; HRAS-like suppressor 3: 126811042.
* 2-Acetyl-1-alkyl-sn-glycero-3-phosphocholine <=> 1-Organyl-2-lyso-sn-glycero-3-phosphocholine. 2-Acetyl-1-alkyl-sn-glycero-3-phosphocholine + H2O <=> 1-Organyl-2-lyso-sn-glycero-3-phosphocholine + Acetate (R04452, EC 3.1.1.47). Catalysed by platelet-activating factor acetylhydrolase: 126820463; platelet-activating factor acetylhydrolase IB subunit alpha: 126823402; platelet-activating factor acetylhydrolase IB subunit beta/gamma: 126829761.
* N-Acetyl-D-glucosamine 6-phosphate <=> D-Glucosamine 6-phosphate. N-Acetyl-D-glucosamine 6-phosphate + H2O <=> D-Glucosamine 6-phosphate + Acetate (R02059, EC 3.5.1.25). Catalysed by N-acetylglucosamine-6-phosphate deacetylase: 126831065.
* cis-4-Hydroxy-D-proline <=> 1-Pyrroline-4-hydroxy-2-carboxylate. cis-4-Hydroxy-D-proline + Oxygen <=> 1-Pyrroline-4-hydroxy-2-carboxylate + Hydrogen peroxide (R04221, EC 1.4.3.3). Catalysed by D-amino-acid oxidase: 126817478.
* 3-(Methylthio)propanoate <=> 1,2-Dihydroxy-5-(methylthio)pent-1-en-3-one. 1,2-Dihydroxy-5-(methylthio)pent-1-en-3-one + Oxygen <=> 3-(Methylthio)propanoate + Formate + CO (R07363, EC 1.13.11.53). Catalysed by 1,2-dihydroxy-3-keto-5-methylthiopentene dioxygenase: 126808737.
* Phytic acid <=> 1-Diphosinositol pentakisphosphate. ATP + Phytic acid <=> ADP + 1-Diphosinositol pentakisphosphate (R05799, EC 2.7.4.24). Catalysed by inositol-hexakisphosphate/diphosphoinositol-pentakisphosphate 1-kinase: 126815376.
* 1-Diphosinositol pentakisphosphate <=> 1D-myo-Inositol 1,5-bis(diphosphate) 2,3,4,6-tetrakisphosphate. ATP + 1-Diphosinositol pentakisphosphate <=> ADP + 1D-myo-Inositol 1,5-bis(diphosphate) 2,3,4,6-tetrakisphosphate (R10548, EC 2.7.4.21). Catalysed by inositol-hexakisphosphate 5-kinase: 126817812.
* Phytic acid <=> 5-PP-InsP5. ATP + Phytic acid <=> ADP + 5-PP-InsP5 (R09087, EC 2.7.4.21). Catalysed by inositol-hexakisphosphate 5-kinase: 126817812.
* 5-PP-InsP5 <=> 1D-myo-Inositol 1,5-bis(diphosphate) 2,3,4,6-tetrakisphosphate. ATP + 5-PP-InsP5 <=> ADP + 1D-myo-Inositol 1,5-bis(diphosphate) 2,3,4,6-tetrakisphosphate (R08964, EC 2.7.4.24). Catalysed by inositol-hexakisphosphate/diphosphoinositol-pentakisphosphate 1-kinase: 126815376.
* 1-Acylglycerol <=> 1-Acyl-sn-glycerol 3-phosphate. ATP + 1-Acylglycerol <=> ADP + 1-Acyl-sn-glycerol 3-phosphate (R02757, EC 2.7.1.94). Catalysed by acylglycerol kinase: 126829495.
* 1-Acylglycerol <=> 1,2-Diacyl-sn-glycerol. Acyl-CoA + 1-Acylglycerol <=> CoA + 1,2-Diacyl-sn-glycerol (R03755, EC 2.3.1.22). Catalysed by 2-acylglycerol O-acyltransferase 1: 126831567.
